A KEGG organism pathway
Organism: Legionella pneumophila subsp. pneumophila LPE509 (Prokaryotes > Bacteria > other Gammaproteobacteria > Legionella)
Derived from the reference map by orthology, which does not show that the pathway is active here.

## Reaction sequence 1 (genes listed for only part of it)
1. GTP => 2,5-Diamino-6-(5-phospho-D-ribosylamino)pyrimidin-4(3H)-one. GTP + 4 H2O <=> Formate + 2,5-Diamino-6-(5-phospho-D-ribosylamino)pyrimidin-4(3H)-one + 2 Orthophosphate (R00425, EC 3.5.4.25). Catalysed by 3,4-dihydroxy 2-butanone 4-phosphate synthase / GTP cyclohydrolase II: LPE509_01986.
2. 2,5-Diamino-6-(5-phospho-D-ribosylamino)pyrimidin-4(3H)-one => 5-Amino-6-(5'-phosphoribosylamino)uracil. 2,5-Diamino-6-(5-phospho-D-ribosylamino)pyrimidin-4(3H)-one + H2O <=> 5-Amino-6-(5'-phosphoribosylamino)uracil + Ammonia (R03459, EC 3.5.4.26). Catalysed by diaminohydroxyphosphoribosylaminopyrimidine deaminase / 5-amino-6-(5-phosphoribosylamino)uracil reductase: LPE509_01988.
3. 5-Amino-6-(5'-phosphoribosylamino)uracil => 5-Amino-6-(5'-phospho-D-ribitylamino)uracil. 5-Amino-6-(5'-phospho-D-ribitylamino)uracil + NADP+ <=> 5-Amino-6-(5'-phosphoribosylamino)uracil + NADPH + H+ (R03458, EC 1.1.1.193). Catalysed by diaminohydroxyphosphoribosylaminopyrimidine deaminase / 5-amino-6-(5-phosphoribosylamino)uracil reductase: LPE509_01988.
4. 5-Amino-6-(5'-phospho-D-ribitylamino)uracil => 5-Amino-6-(1-D-ribitylamino)uracil. Reaction R07280. No gene is listed for this step.
5. New starting compound: D-Ribulose 5-phosphate => L-3,4-Dihydroxybutan-2-one 4-phosphate. D-Ribulose 5-phosphate <=> L-3,4-Dihydroxybutan-2-one 4-phosphate + Formate (R07281, EC 4.1.99.12). Catalysed by 3,4-dihydroxy 2-butanone 4-phosphate synthase / GTP cyclohydrolase II: LPE509_01986.
6. 5-Amino-6-(1-D-ribitylamino)uracil + L-3,4-Dihydroxybutan-2-one 4-phosphate => 6,7-Dimethyl-8-(D-ribityl)lumazine. 5-Amino-6-(1-D-ribitylamino)uracil + L-3,4-Dihydroxybutan-2-one 4-phosphate <=> 6,7-Dimethyl-8-(D-ribityl)lumazine + 2 H2O + Orthophosphate (R04457, EC 2.5.1.78). Catalysed by 6,7-dimethyl-8-ribityllumazine synthase: LPE509_01985.
7. 6,7-Dimethyl-8-(D-ribityl)lumazine => Riboflavin. 2 6,7-Dimethyl-8-(D-ribityl)lumazine <=> Riboflavin + 5-Amino-6-(1-D-ribitylamino)uracil (R00066, EC 2.5.1.9). Catalysed by riboflavin synthase: LPE509_01987.
8. Riboflavin => FMN. ATP + Riboflavin <=> ADP + FMN (R00549, EC 2.7.1.26). Catalysed by riboflavin kinase / FMN adenylyltransferase: LPE509_02274.
9. FMN => FAD. ATP + FMN <=> Diphosphate + FAD (R00161, EC 2.7.7.2). Catalysed by riboflavin kinase / FMN adenylyltransferase: LPE509_02274.

## Further reactions
- Dimethylallyl phosphate + Reduced FMN => Prenylated FMNH2. Dimethylallyl phosphate + Reduced FMN <=> Prenylated FMNH2 + Orthophosphate (R11225, EC 2.5.1.129). Catalysed by flavin prenyltransferase: LPE509_00142.

This pathway is Riboflavin metabolism - Legionella pneumophila subsp. pneumophila LPE509.
KEGG pathway lpu00740
Class: Metabolism > Metabolism of cofactors and vitamins
